P1_C12 (Mvgnu/glyclact): Transport, Inner Membrane (part 3 of 3)
Organism: an organism or community that the file does not name
391 reactions and 341 genes.
The model file names no subsystems; reactions are grouped by the subsystem or pathway that their identifiers have in BiGG, VMH, KEGG or MetaCyc, so a group may be only a fragment of its pathway.

- ATP [cytosol] + H2O [cytosol] + Phosphatidylglycerophosphate (ditetradecanoyl, n-C14:0) [cytosol] => ADP [cytosol] + H+ [cytosol] + Phosphatidylglycerophosphate (ditetradecanoyl, n-C14:0) [periplasm] + Phosphate [cytosol]. Phosphatidylglycerophosphate transport via ABC system (n-C14:0, periplasm), encoded by FDLLJNEI_00315 or FDLLJNEI_01525.
- ATP [cytosol] + H2O [cytosol] + Phosphatidylglycerophosphate (ditetradec-7-enoyl, n-C14:1) [cytosol] => ADP [cytosol] + H+ [cytosol] + Phosphatidylglycerophosphate (ditetradec-7-enoyl, n-C14:1) [periplasm] + Phosphate [cytosol]. Phosphatidylglycerophosphate transport via ABC system (n-C14:1, periplasm), encoded by FDLLJNEI_00315 or FDLLJNEI_01525.
- ATP [cytosol] + H2O [cytosol] + Phosphatidylglycerophosphate (dihexadecanoyl, n-C16:0) [cytosol] => ADP [cytosol] + H+ [cytosol] + Phosphatidylglycerophosphate (dihexadecanoyl, n-C16:0) [periplasm] + Phosphate [cytosol]. Phosphatidylglycerophosphate transport via ABC system (n-C16:0, periplasm), encoded by FDLLJNEI_00315 or FDLLJNEI_01525.
- ATP [cytosol] + H2O [cytosol] + Phosphatidylglycerophosphate (dihexadec-9-enoyl, n-C16:1) [cytosol] => ADP [cytosol] + H+ [cytosol] + Phosphatidylglycerophosphate (dihexadec-9-enoyl, n-C16:1) [periplasm] + Phosphate [cytosol]. Phosphatidylglycerophosphate transport via ABC system (n-C16:1, periplasm), encoded by FDLLJNEI_00315 or FDLLJNEI_01525.
- ATP [cytosol] + H2O [cytosol] + Phosphatidylglycerophosphate (dioctadecanoyl, n-C18:0) [cytosol] => ADP [cytosol] + H+ [cytosol] + Phosphatidylglycerophosphate (dioctadecanoyl, n-C18:0) [periplasm] + Phosphate [cytosol]. Phosphatidylglycerophosphate transport via ABC system (n-C18:0, periplasm), encoded by FDLLJNEI_00315 or FDLLJNEI_01525.
- ATP [cytosol] + H2O [cytosol] + Phosphatidylglycerophosphate (dioctadec-11-enoyl, n-C18:1) [cytosol] => ADP [cytosol] + H+ [cytosol] + Phosphatidylglycerophosphate (dioctadec-11-enoyl, n-C18:1) [periplasm] + Phosphate [cytosol]. Phosphatidylglycerophosphate transport via ABC system (n-C18:1, periplasm), encoded by FDLLJNEI_00315 or FDLLJNEI_01525.
- Sodium [periplasm] + (R)-Pantothenate [periplasm] => Sodium [cytosol] + (R)-Pantothenate [cytosol]. Pantothenate sodium symporter (periplasm), encoded by FDLLJNEI_02198.
- Propanal [cytosol] <=> Propanal [periplasm]. Propanal transport via channel (periplasm), no gene assigned.
- Sodium [periplasm] + Propionate (n-C3:0) [periplasm] => Sodium [cytosol] + Propionate (n-C3:0) [cytosol]. Na+/Propionate symporter (periplasm), encoded by FDLLJNEI_00412.
- H+ [periplasm] + 1-Propanol [periplasm] => H+ [cytosol] + 1-Propanol [cytosol]. Propanol transport in via proton symport (periplasm), no gene assigned.
- H+ [periplasm] + Phenylpropanoate [periplasm] => H+ [cytosol] + Phenylpropanoate [cytosol]. 3-phenylpropionate transport via proton symport, reversible (periplasm), encoded by FDLLJNEI_03901.
- ATP [cytosol] + H2O [cytosol] + L-Prolinylglycine [periplasm] => ADP [cytosol] + H+ [cytosol] + Phosphate [cytosol] + L-Prolinylglycine [cytosol]. L-Prolinylglycine (Pro-Gly) transport via ABC system (periplasm), encoded by (FDLLJNEI_01173 and FDLLJNEI_01174 and FDLLJNEI_01176) or (FDLLJNEI_01173 and FDLLJNEI_01174 and FDLLJNEI_01176 and FDLLJNEI_01521) or (FDLLJNEI_01176 and FDLLJNEI_02391 and FDLLJNEI_02392 and FDLLJNEI_02394) or (FDLLJNEI_02390 and FDLLJNEI_02391 and FDLLJNEI_02392 and FDLLJNEI_02393 and FDLLJNEI_02394).
- ATP [cytosol] + H2O [cytosol] + L-Proline [periplasm] => ADP [cytosol] + H+ [cytosol] + Phosphate [cytosol] + L-Proline [cytosol]. L-proline transport via ABC system (periplasm), encoded by FDLLJNEI_04557 or (FDLLJNEI_04557 and FDLLJNEI_04558 and FDLLJNEI_04559) or (FDLLJNEI_02209 and FDLLJNEI_02210 and FDLLJNEI_02211 and FDLLJNEI_02212).
- H+ [periplasm] + L-Proline [periplasm] => H+ [cytosol] + L-Proline [cytosol]. L-proline reversible transport via proton symport (periplasm), encoded by FDLLJNEI_00791 or FDLLJNEI_01464 or FDLLJNEI_03584 or FDLLJNEI_04436.
- Sodium [periplasm] + L-Proline [periplasm] => Sodium [cytosol] + L-Proline [cytosol]. Na+/Proline-L symporter (periplasm), encoded by FDLLJNEI_00412.
- Pseudouridine [periplasm] => Pseudouridine [cytosol]. Pseudouridine transport via permease, encoded by FDLLJNEI_03179.
- ATP [cytosol] + H2O [cytosol] + Putrescine [periplasm] => ADP [cytosol] + H+ [cytosol] + Phosphate [cytosol] + Putrescine [cytosol]. Putrescine transport via ABC system (periplasm) (EC 3.6.3.31), encoded by FDLLJNEI_00272 or FDLLJNEI_00643 or (FDLLJNEI_01067 and FDLLJNEI_01068) or (FDLLJNEI_01065 and FDLLJNEI_01066 and FDLLJNEI_01068) or (FDLLJNEI_01065 and FDLLJNEI_01067 and FDLLJNEI_01068) or (FDLLJNEI_00271 and FDLLJNEI_00272 and FDLLJNEI_00273 and FDLLJNEI_00274) or (FDLLJNEI_00527 and FDLLJNEI_00528 and FDLLJNEI_00539 and FDLLJNEI_00540) or (FDLLJNEI_01065 and FDLLJNEI_01066 and FDLLJNEI_01067 and FDLLJNEI_01068).
- Ornithine [cytosol] + Putrescine [periplasm] <=> Ornithine [periplasm] + Putrescine [cytosol]. Putrescine/ornithine antiporter (periplasm), encoded by FDLLJNEI_00029.
- L-Arginine [periplasm] + Ornithine [cytosol] <=> L-Arginine [cytosol] + Ornithine [periplasm]. Arginine/ornithine antiporter (periplasm), encoded by FDLLJNEI_00934.
- Agmatine [cytosol] + L-Arginine [periplasm] <=> Agmatine [periplasm] + L-Arginine [cytosol]. Arginine/agmatine antiport (periplasm), encoded by FDLLJNEI_04442.
- L-Arginine [cytosol] + H+ [periplasm] => L-Arginine [periplasm] + H+ [cytosol]. L-arginine transport out via proton antiport (cytoplasm to periplasm), encoded by FDLLJNEI_01845.
- L-Arginine [periplasm] + ATP [cytosol] + H2O [cytosol] => ADP [cytosol] + L-Arginine [cytosol] + H+ [cytosol] + Phosphate [cytosol]. L-arginine transport via ABC system (periplasm) (EC 3.6.3.21), encoded by FDLLJNEI_01040 or (FDLLJNEI_02209 and FDLLJNEI_02210 and FDLLJNEI_02211 and FDLLJNEI_02212) or (FDLLJNEI_03318 and FDLLJNEI_03319 and FDLLJNEI_03320 and FDLLJNEI_03322) or (FDLLJNEI_03112 and FDLLJNEI_03113 and FDLLJNEI_03114 and FDLLJNEI_03115 and FDLLJNEI_03116).
- ATP [cytosol] + H2O [cytosol] + Ornithine [periplasm] => ADP [cytosol] + H+ [cytosol] + Ornithine [cytosol] + Phosphate [cytosol]. Ornithine transport via ABC system (periplasm) (EC 3.6.3.21), encoded by FDLLJNEI_01040 or (FDLLJNEI_03318 and FDLLJNEI_03319 and FDLLJNEI_03320 and FDLLJNEI_03322).
- H+ [periplasm] + Putrescine [periplasm] => H+ [cytosol] + Putrescine [cytosol]. Putrescine transport in via proton symport, encoded by FDLLJNEI_00029 or FDLLJNEI_00832 or FDLLJNEI_01389 or FDLLJNEI_03041.
- Pyridoxamine [periplasm] => Pyridoxamine [cytosol]. Pyridoxamine import, no gene assigned.
- Pyridoxine [periplasm] => Pyridoxine [cytosol]. Pyridoxine import, no gene assigned.
- Pyridoxal [periplasm] => Pyridoxal [cytosol]. Pyridoxal import, no gene assigned.
- Sodium [periplasm] + Pyruvate [periplasm] => Sodium [cytosol] + Pyruvate [cytosol]. Pyruvate transport via sodium symport, no gene assigned.
- P-methyltoluene [periplasm] => P-methyltoluene [cytosol]. P methyltoluene passive diffusion, no gene assigned.
- Quinate [periplasm] <=> Quinate [cytosol]. Quinate transport (periplasm), no gene assigned.
- 3 Hydroxy 4Z decenic acid [periplasm] <=> 3 Hydroxy 4Z decenic acid [cytosol]. R 3 Hydroxy acid transport diffusion C101   periplasm, no gene assigned.
- ATP [cytosol] + H2O [cytosol] + D-Ribose [periplasm] => ADP [cytosol] + H+ [cytosol] + Phosphate [cytosol] + D-Ribose [cytosol]. D-ribose transport via ABC system (periplasm) (EC 3.6.3.17), encoded by FDLLJNEI_04173 or (FDLLJNEI_03692 and FDLLJNEI_03693) or (FDLLJNEI_03907 and FDLLJNEI_04048) or (FDLLJNEI_01664 and FDLLJNEI_03906 and FDLLJNEI_04414) or (FDLLJNEI_03691 and FDLLJNEI_03693 and FDLLJNEI_03694) or (FDLLJNEI_02621 and FDLLJNEI_02622 and FDLLJNEI_02623 and FDLLJNEI_02624) or (FDLLJNEI_03691 and FDLLJNEI_03692 and FDLLJNEI_03693 and FDLLJNEI_03694).
- H+ [periplasm] + L-Rhamnose [periplasm] => H+ [cytosol] + L-Rhamnose [cytosol]. L-rhamnose transport via proton symport (periplasm), encoded by FDLLJNEI_04256.
- ATP [cytosol] + H2O [cytosol] + Salmochelin-S4 [cytosol] => ADP [cytosol] + H+ [cytosol] + Phosphate [cytosol] + Salmochelin-S4 [periplasm]. Salmochelin S4 transport via ABC system periplasm, encoded by FDLLJNEI_04486.
- H+ [periplasm] + Shikimate [periplasm] => H+ [cytosol] + Shikimate [cytosol]. Shikimate transport in via proton symport (periplasm), encoded by FDLLJNEI_00493 or FDLLJNEI_00964.
- ATP [cytosol] + H2O [cytosol] + Sulfite [periplasm] => ADP [cytosol] + H+ [cytosol] + Phosphate [cytosol] + Sulfite [cytosol]. Sulfite transport via ABC system (periplasm), encoded by FDLLJNEI_01429.
- Sodium [periplasm] + Sulfate [periplasm] => Sodium [cytosol] + Sulfate [cytosol]. Sulfate transport via sodium symport, encoded by FDLLJNEI_03304.
- ATP [cytosol] + H2O [cytosol] + Sulfoacetate [periplasm] => ADP [cytosol] + H+ [cytosol] + Phosphate [cytosol] + Sulfoacetate [cytosol]. Sulfoacetate transport via ABC system (periplasm), encoded by FDLLJNEI_00338 or (FDLLJNEI_00335 and FDLLJNEI_00338) or (FDLLJNEI_00336 and FDLLJNEI_00338) or (FDLLJNEI_00335 and FDLLJNEI_00336 and FDLLJNEI_00338).
- 3 H+ [periplasm] + D-tartrate [periplasm] => 3 H+ [cytosol] + D-tartrate [cytosol]. D-tartrate transport via proton symport (3 H) (periplasm), encoded by FDLLJNEI_04451.
- ATP [cytosol] + H2O [cytosol] + Taurine [periplasm] => ADP [cytosol] + H+ [cytosol] + Phosphate [cytosol] + Taurine [cytosol]. Taurine transport via ABC system (periplasm) (EC 3.6.3.36), encoded by FDLLJNEI_01431 and FDLLJNEI_01432 and FDLLJNEI_01433.
- Thiocyanate [periplasm] <=> Thiocyanate [cytosol]. Thiocyanate transport via diffusion  periplasm to periplasm, spontaneous (no gene).
- H+ [periplasm] + Thymidine [periplasm] => H+ [cytosol] + Thymidine [cytosol]. Thymidine transport in via proton symport (periplasm), encoded by FDLLJNEI_01888 or FDLLJNEI_03386.
- ATP [cytosol] + H2O [cytosol] + Thiamin [periplasm] => ADP [cytosol] + H+ [cytosol] + Phosphate [cytosol] + Thiamin [cytosol]. Thiamine transport via ABC system (periplasm), encoded by (FDLLJNEI_03523 and FDLLJNEI_03524) or (FDLLJNEI_03523 and FDLLJNEI_03524 and FDLLJNEI_03525).
- H+ [periplasm] + Thymine [cytosol] => H+ [cytosol] + Thymine [periplasm]. Thymine transport out via proton antiport (periplasm), no gene assigned.
- 2 4 6 Trinitrotoluene [periplasm] => 2 4 6 Trinitrotoluene [cytosol]. Trinitrotoluene transport via diffusion  periplasm to cytosol  irreversible, no gene assigned.
- H+ [periplasm] + Tetracycline [periplasm] => H+ [cytosol] + Tetracycline [cytosol]. Tetracycline transport, no gene assigned.
- H+ [periplasm] + Urate [periplasm] => H+ [cytosol] + Urate [cytosol]. Uric acid transporter, no gene assigned.
- Urea [periplasm] <=> Urea [cytosol]. Urea transport via facilitate diffusion (periplasm), encoded by FDLLJNEI_04279.
- H+ [periplasm] + Uridine [periplasm] => H+ [cytosol] + Uridine [cytosol]. Uridine transport in via proton symport (periplasm), encoded by FDLLJNEI_01888 or FDLLJNEI_03386.
- H+ [periplasm] + Vanillate [periplasm] => H+ [cytosol] + Vanillate [cytosol]. Vanillateproton symport transport, encoded by FDLLJNEI_04560.
- H+ [periplasm] + Vanillin [periplasm] => H+ [cytosol] + Vanillin [cytosol]. Vanillinproton symport transport, encoded by FDLLJNEI_04560.
- H+ [periplasm] + Xanthine [periplasm] => H+ [cytosol] + Xanthine [cytosol]. Xanthine transport in via proton symport (periplasm), encoded by FDLLJNEI_02494.
- Xanthine [periplasm] <=> Xanthine [cytosol]. Xanthine reversible transport (periplasm), no gene assigned.
- H+ [periplasm] + Xanthosine [periplasm] => H+ [cytosol] + Xanthosine [cytosol]. Xanthosine transport via proton symport (periplasm), encoded by FDLLJNEI_01643.
- H+ [periplasm] + L-Xylulose [periplasm] => H+ [cytosol] + L-Xylulose [cytosol]. L-xylulose transport in via proton symport (periplasm), no gene assigned.
- ATP [cytosol] + H2O [cytosol] + D-Xylose [periplasm] => ADP [cytosol] + H+ [cytosol] + Phosphate [cytosol] + D-Xylose [cytosol]. D-xylose transport via ABC system (periplasm), encoded by FDLLJNEI_01662.
- H+ [periplasm] + D-Xylose [periplasm] => H+ [cytosol] + D-Xylose [cytosol]. D-xylose transport in via proton symport (periplasm), encoded by FDLLJNEI_03899 or FDLLJNEI_04347.
- 4-Hydroxybenzoate [cytosol] + H+ [periplasm] => 4-Hydroxybenzoate [periplasm] + H+ [cytosol]. 4-hydroxybenzoate transport out via antiporter, encoded by FDLLJNEI_02180 and FDLLJNEI_02181.
- 4-Hydroxybenzoate [periplasm] + H+ [periplasm] => 4-Hydroxybenzoate [cytosol] + H+ [cytosol]. UHBZ1t LPAREN pp RPAREN, encoded by FDLLJNEI_02446.
- ATP [cytosol] + H2O [cytosol] + (2R,4S)-2-methyl-2,3,3,4-tetrahydroxytetrahydrofuran [periplasm] => ADP [cytosol] + H+ [cytosol] + (2R,4S)-2-methyl-2,3,3,4-tetrahydroxytetrahydrofuran [cytosol] + Phosphate [cytosol]. Autoinducer-2 ABC transporter, encoded by FDLLJNEI_02675 and FDLLJNEI_02676 and FDLLJNEI_02677 and FDLLJNEI_02678.
- (2R,4S)-2-methyl-2,3,3,4-tetrahydroxytetrahydrofuran [cytosol] => (2R,4S)-2-methyl-2,3,3,4-tetrahydroxytetrahydrofuran [periplasm]. Quorum signal AI-2 exporter, encoded by FDLLJNEI_00938.
- L-Alanine [periplasm] + ATP [cytosol] + H2O [cytosol] => ADP [cytosol] + L-Alanine [cytosol] + H+ [cytosol] + Phosphate [cytosol]. L-alanine transport via ABC system (periplasm), encoded by (FDLLJNEI_02313 and FDLLJNEI_02314 and FDLLJNEI_02315 and FDLLJNEI_02319) or (FDLLJNEI_02313 and FDLLJNEI_02314 and FDLLJNEI_02315 and FDLLJNEI_02316 and FDLLJNEI_02319).
- L-Alanine [cytosol] => L-Alanine [periplasm]. L-alanine export via facilited diffusion, encoded by FDLLJNEI_04549.
- L-Alanine [periplasm] + H+ [periplasm] => L-Alanine [cytosol] + H+ [cytosol]. L-alanine transport in via proton symport (periplasm), encoded by FDLLJNEI_03664 or FDLLJNEI_04621.
- L-Alanine [periplasm] + Sodium [periplasm] => L-Alanine [cytosol] + Sodium [cytosol]. L-alanine transport in via sodium symport (periplasm), encoded by FDLLJNEI_03587.
- L-Arabinose [periplasm] + ATP [cytosol] + H2O [cytosol] => ADP [cytosol] + L-Arabinose [cytosol] + H+ [cytosol] + Phosphate [cytosol]. L-arabinose transport via ABC system (periplasm) (EC 3.6.3.17), encoded by (FDLLJNEI_01662 and FDLLJNEI_02904 and FDLLJNEI_02906) or (FDLLJNEI_02904 and FDLLJNEI_02905 and FDLLJNEI_02906).
- L-Arabinose [cytosol] + H+ [periplasm] => L-Arabinose [periplasm] + H+ [cytosol]. L-arabinose transport via proton antiport (periplasm), encoded by FDLLJNEI_00884 or FDLLJNEI_00984.
- 1,5-Diaminopentane [cytosol] + H+ [periplasm] + L-Lysine [periplasm] => 1,5-Diaminopentane [periplasm] + H+ [cytosol] + L-Lysine [cytosol]. Lysine/Cadaverine antiporter (periplasm), no gene assigned.
- H+ [periplasm] + L-Lysine [cytosol] => H+ [cytosol] + L-Lysine [periplasm]. L-lysine transport out via proton antiport (cytoplasm to periplasm), encoded by FDLLJNEI_01845 or FDLLJNEI_03100.
- ATP [cytosol] + H2O [cytosol] + L-Lysine [periplasm] => ADP [cytosol] + H+ [cytosol] + L-Lysine [cytosol] + Phosphate [cytosol]. L-lysine transport via ABC system (periplasm) (EC 3.6.3.21), encoded by FDLLJNEI_01040 or (FDLLJNEI_03318 and FDLLJNEI_03319 and FDLLJNEI_03320 and FDLLJNEI_03322).
- H+ [periplasm] + L-Lysine [periplasm] => H+ [cytosol] + L-Lysine [cytosol]. L-lysine transport in via proton symport (periplasm), encoded by FDLLJNEI_03174.
- ATP [cytosol] + Choline [periplasm] + H2O [cytosol] => ADP [cytosol] + Choline [cytosol] + H+ [cytosol] + Phosphate [cytosol]. Choline transport via ABC system (periplasm), encoded by FDLLJNEI_03143 or (FDLLJNEI_03140 and FDLLJNEI_03141 and FDLLJNEI_03142) or (FDLLJNEI_03140 and FDLLJNEI_03141 and FDLLJNEI_03142 and FDLLJNEI_03143).
- Choline [cytosol] + H+ [periplasm] => Choline [periplasm] + H+ [cytosol]. Choline transport via proton antiport (periplasm), encoded by FDLLJNEI_04732.
- Choline [periplasm] + H+ [periplasm] => Choline [cytosol] + H+ [cytosol]. Choline transport via proton symport (periplasm), encoded by FDLLJNEI_02769.
- ATP [cytosol] + D-Carnitine [periplasm] + H2O [cytosol] => ADP [cytosol] + D-Carnitine [cytosol] + H+ [cytosol] + Phosphate [cytosol]. D-carnitine transport via ABC system (periplasm), encoded by FDLLJNEI_04557 or (FDLLJNEI_04557 and FDLLJNEI_04558 and FDLLJNEI_04559).
- D-Carnitine [cytosol] + L-Carnitine [periplasm] => D-Carnitine [periplasm] + L-Carnitine [cytosol]. L-carnitine/D-carnitine antiporter (periplasm), encoded by FDLLJNEI_03552.
- D-Carnitine [periplasm] + H+ [periplasm] => D-Carnitine [cytosol] + H+ [cytosol]. D-carnitine outward transport (H+ antiport), encoded by FDLLJNEI_03584 or FDLLJNEI_04436.
- ATP [cytosol] + L-Cysteine [cytosol] + H2O [cytosol] => ADP [cytosol] + L-Cysteine [periplasm] + H+ [cytosol] + Phosphate [cytosol]. L-cysteine export via ABC system (cytoplasm to periplasm) (EC 3.6.3.21), encoded by FDLLJNEI_00283 or (FDLLJNEI_00283 and FDLLJNEI_00284).
- ATP [cytosol] + L-Cysteine [periplasm] + H2O [cytosol] => ADP [cytosol] + L-Cysteine [cytosol] + H+ [cytosol] + Phosphate [cytosol]. L-cysteine uptake via ABC system (periplasm) (EC 3.6.3.21), encoded by (FDLLJNEI_00830 and FDLLJNEI_01040 and FDLLJNEI_01041) or (FDLLJNEI_02937 and FDLLJNEI_02938 and FDLLJNEI_02940).
- L-Cysteine [cytosol] => L-Cysteine [periplasm]. L-cysteine export via facilitated transport, encoded by FDLLJNEI_00979 or FDLLJNEI_01079 or FDLLJNEI_03661.
- D Arabinose [periplasm] + ATP [cytosol] + H2O [cytosol] => ADP [cytosol] + D Arabinose [cytosol] + H+ [cytosol] + Phosphate [cytosol]. D-arabinose transport via ABC system (periplasm), encoded by FDLLJNEI_02904 and FDLLJNEI_02905 and FDLLJNEI_02906.
- D Arabinose [cytosol] + H+ [periplasm] => D Arabinose [periplasm] + H+ [cytosol]. D-arabinose transport via proton antiport (periplasm), encoded by FDLLJNEI_00984.
- Formate [periplasm] + H+ [periplasm] => Formate [cytosol] + H+ [cytosol]. Formate transport via proton symport (uptake only, periplasm), encoded by FDLLJNEI_00305.
- Formate [cytosol] => Formate [periplasm]. Formate transport via diffusion (cytoplasm to periplasm), encoded by FDLLJNEI_00305.
- Formate [cytosol] + Oxalate [periplasm] <=> Formate [periplasm] + Oxalate [cytosol]. Oxalate:Formate antiporter (periplasm), encoded by FDLLJNEI_02398.
- ATP [cytosol] + Glycine betaine [periplasm] + H2O [cytosol] => ADP [cytosol] + Glycine betaine [cytosol] + H+ [cytosol] + Phosphate [cytosol]. Glycine betaine transport via ABC system (periplasm), encoded by FDLLJNEI_03143 or (FDLLJNEI_03140 and FDLLJNEI_03141 and FDLLJNEI_03142) or (FDLLJNEI_04557 and FDLLJNEI_04558 and FDLLJNEI_04559) or (FDLLJNEI_03140 and FDLLJNEI_03141 and FDLLJNEI_03142 and FDLLJNEI_03143).
- Glycine betaine [cytosol] + H+ [periplasm] => Glycine betaine [periplasm] + H+ [cytosol]. Glycine betaine transport via proton antiport (periplasm), encoded by FDLLJNEI_04732.
- Glycine betaine [periplasm] + H+ [periplasm] => Glycine betaine [cytosol] + H+ [cytosol]. Glycine betaine transport via proton symport (periplasm), encoded by FDLLJNEI_00791 or FDLLJNEI_02769 or FDLLJNEI_04436.
- Glycine [periplasm] + H+ [periplasm] => Glycine [cytosol] + H+ [cytosol]. Glycine transport in via proton symport (periplasm), encoded by FDLLJNEI_02769 or FDLLJNEI_03664 or FDLLJNEI_04621.
- Glycine [cytosol] <=> Glycine [periplasm]. Glycine transport via facillitated diffusion, encoded by FDLLJNEI_04279.
- Glycine [periplasm] + Sodium [periplasm] => Glycine [cytosol] + Sodium [cytosol]. Glycine transport in via sodium symport (periplasm), encoded by FDLLJNEI_03587.
- Guanosine [periplasm] + H+ [periplasm] => Guanosine [cytosol] + H+ [cytosol]. Guanosine transport in via proton symport (periplasm), encoded by FDLLJNEI_01888.
- Guanosine [cytosol] + H+ [periplasm] => Guanosine [periplasm] + H+ [cytosol]. Guanosine transport out via proton antiport (periplasm), encoded by FDLLJNEI_02543.
- ATP [cytosol] + Reduced glutathione [cytosol] + H2O [cytosol] => ADP [cytosol] + Reduced glutathione [periplasm] + H+ [cytosol] + Phosphate [cytosol]. Glutathione export via ABC system (cytoplasm to periplasm), encoded by FDLLJNEI_00283 or FDLLJNEI_01526 or (FDLLJNEI_00283 and FDLLJNEI_00284).
- ATP [cytosol] + Reduced glutathione [periplasm] + H2O [cytosol] => ADP [cytosol] + Reduced glutathione [cytosol] + H+ [cytosol] + Phosphate [cytosol]. Reduced glutathione via ABC system (periplasm), encoded by (FDLLJNEI_00203 and FDLLJNEI_00204 and FDLLJNEI_01176) or (FDLLJNEI_00202 and FDLLJNEI_00203 and FDLLJNEI_00204 and FDLLJNEI_00205).
- ATP [cytosol] + H2O [cytosol] + L-Isoleucine [periplasm] => ADP [cytosol] + H+ [cytosol] + L-Isoleucine [cytosol] + Phosphate [cytosol]. L-isoleucine transport via ABC system (periplasm), encoded by FDLLJNEI_02316 or (FDLLJNEI_02209 and FDLLJNEI_02210 and FDLLJNEI_02211 and FDLLJNEI_02212) or (FDLLJNEI_02313 and FDLLJNEI_02314 and FDLLJNEI_02315 and FDLLJNEI_02319) or (FDLLJNEI_02313 and FDLLJNEI_02314 and FDLLJNEI_02315 and FDLLJNEI_02316 and FDLLJNEI_02319).
- H+ [periplasm] + L-Isoleucine [cytosol] => H+ [cytosol] + L-Isoleucine [periplasm]. L-isoleucine transport out via proton antiport (periplasm), encoded by FDLLJNEI_04721.
- H+ [periplasm] + L-Isoleucine [periplasm] => H+ [cytosol] + L-Isoleucine [cytosol]. L-isoleucine reversible transport via proton symport (periplasm), encoded by FDLLJNEI_00856 or FDLLJNEI_01463 or FDLLJNEI_02727.
- H+ [periplasm] + Inosine [periplasm] => H+ [cytosol] + Inosine [cytosol]. Inosine transport in via proton symport (periplasm), encoded by FDLLJNEI_01643 or FDLLJNEI_01888 or FDLLJNEI_03386.
- H+ [periplasm] + Inosine [cytosol] => H+ [cytosol] + Inosine [periplasm]. Inosine transport out via proton antiport (perisplasm), encoded by FDLLJNEI_02543.
- H+ [periplasm] + Lactose [cytosol] => H+ [cytosol] + Lactose [periplasm]. Lactose transport via proton aniport (periplasm), encoded by FDLLJNEI_00884 or FDLLJNEI_00984 or FDLLJNEI_03189 or FDLLJNEI_03518.
- H+ [periplasm] + Lactose [periplasm] => H+ [cytosol] + Lactose [cytosol]. Lactose transport via proton symport (periplasm), encoded by FDLLJNEI_01360 or FDLLJNEI_01412.
- ATP [cytosol] + H2O [cytosol] + L-Leucine [periplasm] => ADP [cytosol] + H+ [cytosol] + L-Leucine [cytosol] + Phosphate [cytosol]. L-leucine transport via ABC system (periplasm), encoded by FDLLJNEI_02316 or (FDLLJNEI_02209 and FDLLJNEI_02210 and FDLLJNEI_02211 and FDLLJNEI_02212) or (FDLLJNEI_02313 and FDLLJNEI_02314 and FDLLJNEI_02315 and FDLLJNEI_02317) or (FDLLJNEI_02313 and FDLLJNEI_02314 and FDLLJNEI_02315 and FDLLJNEI_02319) or (FDLLJNEI_02313 and FDLLJNEI_02314 and FDLLJNEI_02315 and FDLLJNEI_02316 and FDLLJNEI_02317) or (FDLLJNEI_02313 and FDLLJNEI_02314 and FDLLJNEI_02315 and FDLLJNEI_02316 and FDLLJNEI_02319).
- H+ [periplasm] + L-Leucine [cytosol] => H+ [cytosol] + L-Leucine [periplasm]. L-leucine transport out via proton antiport (periplasm), encoded by FDLLJNEI_00586 or FDLLJNEI_04721.
- H+ [periplasm] + L-Leucine [periplasm] => H+ [cytosol] + L-Leucine [cytosol]. L-leucine reversible transport via proton symport (periplasm), encoded by FDLLJNEI_00856 or FDLLJNEI_01463 or FDLLJNEI_02727.
- H+ [periplasm] + Melibiose [periplasm] => H+ [cytosol] + Melibiose [cytosol]. Melibiose transport in via symport (periplasm), encoded by FDLLJNEI_01412 or FDLLJNEI_04447.
- H+ [periplasm] + Melibiose [cytosol] => H+ [cytosol] + Melibiose [periplasm]. Melibiose transport in via antiport (periplasm), encoded by FDLLJNEI_00884 or FDLLJNEI_00984.
- ATP [cytosol] + H2O [cytosol] + L-Methionine [periplasm] => ADP [cytosol] + H+ [cytosol] + L-Methionine [cytosol] + Phosphate [cytosol]. L-methionine transport via ABC system (periplasm), encoded by (FDLLJNEI_01590 and FDLLJNEI_01591) or (FDLLJNEI_01590 and FDLLJNEI_03391) or (FDLLJNEI_03390 and FDLLJNEI_03392) or (FDLLJNEI_01589 and FDLLJNEI_01590 and FDLLJNEI_01591) or (FDLLJNEI_03390 and FDLLJNEI_03391 and FDLLJNEI_03392) or (FDLLJNEI_02209 and FDLLJNEI_02210 and FDLLJNEI_02211 and FDLLJNEI_02212).
- H+ [periplasm] + L-Methionine [cytosol] => H+ [cytosol] + L-Methionine [periplasm]. L-methionine tranport out via proton antiport (periplasm), encoded by FDLLJNEI_00586 or FDLLJNEI_04721.
- Manganese [cytosol] => Manganese [periplasm]. Manganese transport in via permease (no H+), encoded by FDLLJNEI_02789.
- H+ [periplasm] + Manganese [periplasm] => H+ [cytosol] + Manganese [cytosol]. Manganese (Mn+2) transport in via proton symport (periplasm), encoded by FDLLJNEI_03385.
- ATP [cytosol] + H2O [cytosol] + Protoheme [periplasm] => ADP [cytosol] + H+ [cytosol] + Protoheme [cytosol] + Phosphate [cytosol]. Protoheme transport via ABC system  periplasm to cytosol, encoded by FDLLJNEI_00772 and FDLLJNEI_01568 and FDLLJNEI_01573.
- ATP [cytosol] + H2O [cytosol] + Protoheme [cytosol] => ADP [cytosol] + H+ [cytosol] + Protoheme [periplasm] + Phosphate [cytosol]. Protoheme transport via ABC system (periplasm) (EC 3.6.3.41), encoded by FDLLJNEI_03221 or (FDLLJNEI_03219 and FDLLJNEI_03220 and FDLLJNEI_03221 and FDLLJNEI_03222 and FDLLJNEI_03223).
- H+ [periplasm] + L-Phenylalanine [periplasm] => H+ [cytosol] + L-Phenylalanine [cytosol]. L-phenylalanine reversible transport via proton symport (periplasm), encoded by FDLLJNEI_01022 or FDLLJNEI_01642 or FDLLJNEI_02338 or FDLLJNEI_03476.
- L-Phenylalanine [cytosol] => L-Phenylalanine [periplasm]. L-phenylalanine transport out (periplasm), encoded by FDLLJNEI_01022.
- H+ [periplasm] + L-Serine [periplasm] => H+ [cytosol] + L-Serine [cytosol]. L-serine reversible transport via proton symport (periplasm), encoded by FDLLJNEI_01779 or FDLLJNEI_02069 or FDLLJNEI_02388 or FDLLJNEI_04166.
- L-Serine [cytosol] => L-Serine [periplasm]. L-serine export via facilitated transport, encoded by FDLLJNEI_00979.
- Sodium [periplasm] + L-Serine [periplasm] => Sodium [cytosol] + L-Serine [cytosol]. L-serine via sodium symport (periplasm), encoded by FDLLJNEI_02045.
- ATP [cytosol] + H2O [cytosol] + Spermidine [periplasm] => ADP [cytosol] + H+ [cytosol] + Phosphate [cytosol] + Spermidine [cytosol]. Spermidine transport via ABC system (periplasm) (EC 3.6.3.31), encoded by FDLLJNEI_00643 or (FDLLJNEI_01067 and FDLLJNEI_01068) or (FDLLJNEI_01065 and FDLLJNEI_01066 and FDLLJNEI_01068) or (FDLLJNEI_01065 and FDLLJNEI_01067 and FDLLJNEI_01068) or (FDLLJNEI_00527 and FDLLJNEI_00528 and FDLLJNEI_00539 and FDLLJNEI_00540) or (FDLLJNEI_01065 and FDLLJNEI_01066 and FDLLJNEI_01067 and FDLLJNEI_01068).
- H+ [periplasm] + Spermidine [cytosol] => H+ [cytosol] + Spermidine [periplasm]. Spermidine transport out via proton antiport (periplasm), encoded by FDLLJNEI_00939 and FDLLJNEI_00940.
- ATP [cytosol] + H2O [cytosol] + L-Threonine [periplasm] => ADP [cytosol] + H+ [cytosol] + Phosphate [cytosol] + L-Threonine [cytosol]. L-threonine transport via ABC system (periplasm), encoded by FDLLJNEI_02316 or (FDLLJNEI_02313 and FDLLJNEI_02314 and FDLLJNEI_02315 and FDLLJNEI_02319) or (FDLLJNEI_02313 and FDLLJNEI_02314 and FDLLJNEI_02315 and FDLLJNEI_02316 and FDLLJNEI_02319).
- H+ [periplasm] + L-Threonine [cytosol] => H+ [cytosol] + L-Threonine [periplasm]. L-threonine efflux transport via proton antiport (periplasm), encoded by FDLLJNEI_00185 or FDLLJNEI_01404 or FDLLJNEI_04598.
- H+ [periplasm] + L-Threonine [periplasm] => H+ [cytosol] + L-Threonine [cytosol]. L-threonine reversible transport via proton symport (periplasm), encoded by FDLLJNEI_02069.
- Sodium [periplasm] + L-Threonine [periplasm] => Sodium [cytosol] + L-Threonine [cytosol]. L-threonine  via sodium symport (periplasm), encoded by FDLLJNEI_02045.
- H+ [periplasm] + L-Tryptophan [periplasm] => H+ [cytosol] + L-Tryptophan [cytosol]. L-tryptophan reversible transport via proton symport (periplasm), encoded by FDLLJNEI_01022 or FDLLJNEI_02100 or FDLLJNEI_02338 or FDLLJNEI_03476.
- L-Tryptophan [cytosol] => L-Tryptophan [periplasm]. L-tryptophan transport out (periplasm), encoded by FDLLJNEI_01022.
- H+ [periplasm] + L-Tyrosine [periplasm] => H+ [cytosol] + L-Tyrosine [cytosol]. L-tyrosine reversible transport via proton symport (periplasm), encoded by FDLLJNEI_01022 or FDLLJNEI_01642 or FDLLJNEI_02338 or FDLLJNEI_02915 or FDLLJNEI_03476.
- L-Tyrosine [cytosol] => L-Tyrosine [periplasm]. L-tyrosine transport out (periplasm), encoded by FDLLJNEI_01022.
- H+ [periplasm] + Uracil [periplasm] => H+ [cytosol] + Uracil [cytosol]. Uracil transport in via proton symport (periplasm), encoded by FDLLJNEI_03952.
- Uracil [cytosol] => Uracil [periplasm]. Uracil export via facillitated diffusion (periplasm), no gene assigned.
- ATP [cytosol] + H2O [cytosol] + L-Valine [periplasm] => ADP [cytosol] + H+ [cytosol] + Phosphate [cytosol] + L-Valine [cytosol]. L-valine transport via ABC system (periplasm), encoded by FDLLJNEI_02316 or (FDLLJNEI_02209 and FDLLJNEI_02210 and FDLLJNEI_02211 and FDLLJNEI_02212) or (FDLLJNEI_02313 and FDLLJNEI_02314 and FDLLJNEI_02315 and FDLLJNEI_02319) or (FDLLJNEI_02313 and FDLLJNEI_02314 and FDLLJNEI_02315 and FDLLJNEI_02316 and FDLLJNEI_02319).
- H+ [periplasm] + L-Valine [cytosol] => H+ [cytosol] + L-Valine [periplasm]. L-valine transport out via proton antiport (periplasm), encoded by FDLLJNEI_04721 or (FDLLJNEI_04561 and FDLLJNEI_04562).
- H+ [periplasm] + L-Valine [periplasm] => H+ [cytosol] + L-Valine [cytosol]. L-valine reversible transport via proton symport (periplasm), encoded by FDLLJNEI_00856 or FDLLJNEI_01463 or FDLLJNEI_02727 or (FDLLJNEI_04561 and FDLLJNEI_04562).